Propanoate metabolism in Clostridium celatum
Subsystem of 36834.9 (emmamglass/ProbioticsAndWomensHealth), a genome-scale metabolic model of Clostridium celatum. It holds 5 reactions and 9 genes.
The model file names no subsystems; reactions are grouped by the subsystem or pathway that their identifiers have in BiGG, VMH, KEGG or MetaCyc, so a group may be only a fragment of its pathway.
Gene identifiers with a prefix, such as cia:BEN51_04330, appear to be sequence matches in KEGG and can belong to other species.

1. ATP:propanoate phosphotransferase (rxn28091_c), EC 2.7.2.1, 2.7.2.15
   Propionate + ATP <=> ADP + Propionyl phosphate  (cytosol)
   Genes: cia:BEN51_04330 or cia:BEN51_05545

2. PTAALT-RXN (rxn28107_c), EC 2.3.1.-, 2.3.1.222, 2.3.1.8
   Phosphate + Propionyl-CoA <=> Propionyl phosphate + CoA  (cytosol)
   Genes: csep:CP523_00865 or rtg:NCTC13098_06494

3. 2-Hydroxybutyrate:NAD+ oxidoreductase (rxn00741_c), EC 1.1.1.27
   2-Hydroxybutyrate + NAD <=> NADH + H+ + 2-Oxobutyrate  (cytosol)
   Genes: cchv:BTM20_01620 or cia:BEN51_08745

4. 2-Oxobutanoate formate lyase (rxn35425_c), EC 2.3.1.-, 2.3.1.54
   CoA + 2-Oxobutyrate <=> Propionyl-CoA + Formate  (cytosol)
   Genes: anr:Ana3638_14630 or cbut:ATN24_06705

5. Glycerone-Phosphate Phosphate-Lyase (Methylglyoxal-Forming) (rxn00748_c), EC 4.2.3.3
   Glycerone-phosphate => Phosphate + 2-Oxopropanal  (cytosol)
   Genes: vpi:BW732_04350

Genes: anr:Ana3638_14630, cbut:ATN24_06705, csep:CP523_00865, rtg:NCTC13098_06494, cia:BEN51_04330, cia:BEN51_05545, cchv:BTM20_01620, cia:BEN51_08745, vpi:BW732_04350